# De Novo Triacylglycerol Biosynthesis TG(18:0/20:2(11Z,14Z)/20:4(5Z,8Z,11Z,14Z)) (SMP0032975, PW033877)

Organism: Homo sapiens
Category: Metabolic

## Description
A triglyceride (TG, triacylglycerol, TAG, or triacylglyceride) is an ester derived from glycerol and three fatty acids. Triglycerides are the main constituents of body fat in humans and other animals, as well as vegetable fat. They are also present in the blood to enable the bidirectional transference of adipose fat and blood glucose from the liver, and are a major component of human skin oils. (Wikipedia) De novo biosynthesis of triglycerides is also known as the phosphatidic acid pathway, and it is mainly associated with the liver and adipose tissue. All membrane-localized enzymes are coloured dark green in the image. First, dihydroxyacetone phosphate (or glycerone phosphate) from glycolysis is used by the cytosolic enzyme glycerol-3-phosphate dehydrogenase [NAD(+)] to synthesize sn-glycerol 3-phosphate. Second, the mitochondrial outer membrane enzyme glycerol-3-phosphate acyltransferase esterifies an acyl-group to the sn-1 position of sn-glycerol 3-phosphate to form 1-acyl-sn-glycerol 3-phosphate (lysophosphatidic acid or LPA). The next three steps are localized to the endoplasmic reticulum membrane. The enzyme 1-acyl-sn-glycerol-3-phosphate acyltransferase converts LPA into phosphatidic acid (1,2-diacyl-sn-glycerol 3-phosphate) by esterifying an acyl-group to the sn-2 position of the glycerol backbone. Next, magnesium-dependent phosphatidate phosphatase catalyzes the conversion of phosphatidic acid into diacylglycerol. Last, the enzyme diacylglycerol O-acyltransferase synthesizes triacylglycerol from diacylglycerol and a fatty acyl-CoA.

## Proteins
Glycerol-3-phosphate acyltransferase 1, mitochondrial (GPAM, Q9HCL2); Glycerol-3-phosphate dehydrogenase [NAD(+)], cytoplasmic (GPD1, P21695); 1-acyl-sn-glycerol-3-phosphate acyltransferase alpha (AGPAT1, Q99943); Diacylglycerol O-acyltransferase 1 (DGAT1, O75907); Phosphatidate phosphatase LPIN1 (LPIN1, Q14693)

## Metabolites
Arachidonyl-CoA; Coenzyme A; DG(18:0/20:2(11Z,14Z)/0:0); Dihydroxyacetone phosphate; Eicosadienoyl-CoA; Glycerol 3-phosphate; Hydrogen Ion; LPA(18:0/0:0); NAD; NADH; PA(18:0/20:2(11Z,14Z)); Phosphate; Stearoyl-CoA; TG(18:0/20:2(11Z,14Z)/20:4(5Z,8Z,11Z,14Z)); Water

## Reactions and transport
1. NADH + Dihydroxyacetone phosphate + Hydrogen Ion => NAD + Glycerol 3-phosphate; catalysed by Glycerol-3-phosphate dehydrogenase [NAD(+)], cytoplasmic (GPD1)
2. Stearoyl-CoA + Glycerol 3-phosphate => Coenzyme A + LPA(18:0/0:0); catalysed by Glycerol-3-phosphate acyltransferase 1, mitochondrial (GPAM)
3. LPA(18:0/0:0) + Eicosadienoyl-CoA => Coenzyme A + PA(18:0/20:2(11Z,14Z)); catalysed by 1-acyl-sn-glycerol-3-phosphate acyltransferase alpha (AGPAT1)
4. Water + PA(18:0/20:2(11Z,14Z)) => Phosphate + DG(18:0/20:2(11Z,14Z)/0:0); catalysed by Phosphatidate phosphatase LPIN1 (LPIN1)
5. Arachidonyl-CoA + DG(18:0/20:2(11Z,14Z)/0:0) => Coenzyme A + TG(18:0/20:2(11Z,14Z)/20:4(5Z,8Z,11Z,14Z)); catalysed by Diacylglycerol O-acyltransferase 1 (DGAT1)

## Linked pathways
Glycolysis via Dihydroxyacetone phosphate

## References
PMID 18238778, PMID 21873652, PMID 16214399, PMID 8944226, PMID 24549054, PMID 7772607, PMID 14702039, PMID 17974005